One subsystem of SRR22360833_bin.13 (ParkinsonLab/Chicken_microbiome), a genome-scale metabolic model of an organism or community that the file does not name: 4 reactions and 1 gene.

1. L-methionine methanethiol-lyase (deaminating;2-oxobutanoate-forming), EC 4.4.1.11
   H2O + L-Methionine → NH3 + MTTL + 2-Oxobutyrate  (cytosol)
   Genes: k141_172060_3061_4317

2. Selenomethionine methanethiol-lyase (deaminating), EC 4.4.1.11
   H2O + Selenomethionine ⇌ NH3 + 2-Oxobutyrate + Methaneselenol  (cytosol)
   Genes: k141_172060_3061_4317

3. L-methionine methanethiol-lyase, EC 4.4.1.11
   L-Methionine ⇌ MTTL + 2-Aminobut-2-enoate  (cytosol)
   Genes: k141_172060_3061_4317

4. 2-Aminobut-2-enoate aminohydrolase (spontaneous), EC 4.4.1.11
   H2O + 2-Aminobut-2-enoate → NH3 + 2-Oxobutyrate  (cytosol)
   Genes: k141_172060_3061_4317

Subsystem: L-methionine degradation II